Folate Biosynthesis in Mycoplasmopsis pulmonis UAB CTIP
Subsystem of Mycoplasma_pulmonis_UAB_CTIP_SEED_model (yw595/SEED), a genome-scale metabolic model of Mycoplasmopsis pulmonis UAB CTIP. It holds 4 reactions and 3 genes.
The model file names no subsystems; reactions are grouped by the subsystem or pathway that their identifiers have in BiGG, VMH, KEGG or MetaCyc, so a group may be only a fragment of its pathway.

1. 5,10-methylenetetrahydrofolate:NADP+ oxidoreductase (rxn00907), EC 1.5.1.5
   NADP + 5-10-Methylenetetrahydrofolate ⇌ NADPH + 5-10-Methenyltetrahydrofolate  (cytosol)
   Genes: peg.258

2. 5,10-Methylenetetrahydrofolate:glycine hydroxymethyltransferase (rxn00692), EC 2.1.2.1
   H2O + Glycine + 5-10-Methylenetetrahydrofolate ⇌ L-Serine + Tetrahydrofolate  (cytosol)
   Genes: peg.339

3. 5,6,7,8-Tetrahydrofolate:NADP+ oxidoreductase (rxn00686), EC 1.5.1.3
   NADP + Tetrahydrofolate ⇌ NADPH + H+ + Dihydrofolate  (cytosol)
   Genes: peg.537

4. Dihydrofolate:NADP+ oxidoreductase (rxn01602), EC 1.5.1.3
   NADP + Dihydrofolate ⇌ NADPH + H+ + Folate  (cytosol)
   Genes: peg.537